Exchange and demand reactions in Neisseria mucosa
Subsystem of 488.146 (emmamglass/PATHGENN), a genome-scale metabolic model of Neisseria mucosa. It holds 49 reactions.

Boundary reactions, extracellular, both ways: Pyridoxol; Na+; Citrulline; Cl-; L-Proline; Thiamin; Deoxyguanosine; L-Histidine; L-Valine; Oxaloacetate; K+; Inosine; L-Methionine; Ca2+; Co2+; L-Leucine; Deoxycytidine; Citrate; L-Phenylalanine; Riboflavin; L-Threonine; Phosphate; PAN; Mn2+; Thyminose; Mg; Fe2+; L-Asparagine; D-Fructose; BIOT; Tetrathionate; L-Tryptophan; H+; H2O; Sulfite; methymenaquinol 7; L-Alanine; L-Arginine; L-Aspartate; L-Cysteine; L-Glutamine; L-Glutamate; Glycine; L-Isoleucine; L-Lysine; L-Serine; L-Tyrosine; D-Glucose.
Boundary reactions, cytosol, leaves the system: Biomass.